Pathway: Vancomycin resistance - Corynebacterium ulcerans 210931
KEGG pathway cuq01502
Organism: Corynebacterium ulcerans 210931 (Prokaryotes > Bacteria > Actinomycetota > Corynebacterium)
Projected from a reference pathway through KEGG orthologs, so not all of it need apply to this organism.
Class: Human Diseases > Drug resistance: antimicrobial

Vancomycin (VCM) is a glycopeptide antibiotic agent that inhibits the synthesis of peptidolgycan in the production of bacterial cell walls. It is active in most Gram-positive bacteria and acts by binding to the D-Ala-D-Ala C-terminus of pentapeptide, thus blocking the addition of subunits to the peptidoglycan backbone. The resistance to VCM was first described among enterococci in the late 1980s in Europe. Subsequently, vancomycin-resistant enteococci (VRE) have been observed in many countries. The genes encoding resistance are carried on plasmids that can tranfer themselves from cell to cell and on tranponsons that can jump from plamids to the chromosome. Up to now, at least six resistance operon types are characterized, namely VanA, VanB, VanC, VanD, VanE and VanG. The VanA and VanB operons are detected on plasmids or in the chromosome, whereas the rest are found in the chromosome. In addition, Streptomyces, which is non-pathogenic, non-glycopeptide-producing actinomycete, also shows high-level resistance to VCM. In Streptomyces, novel genes (vanK and vanJ) are characterized with no counterparts found in the resistance clusters of pathogenic bacteria. The expression of vancomycin resistance pathway is induced by the VanS-VanR two component system, and D-Ala-D-Lac or D-Ala-D-Ser dipsipeptides are formed in place of D-Ala-D-Ala dipeptide. Thus, VCM cannot bind to pentadepsipeptide[D-Lac] or pentadepsipeptide[D-Ser]. The D-Ala-D-Lac variation shows high levels of resistance to VCM, especially in VanA type, wheras the D-Ala-D-Ser variation shows low levels of resistance. The modified pepidoglycan can interact with cross-linking enzymes (PBPs), thus cell wall is successfully formed.

Genes
  ddl (Cul210931_0975): D-alanine--D-alanine ligase [K01921; EC 6.3.2.4]
  alr (Cul210931_0465): Alanine racemase [K01775; EC 5.1.1.1]
  murF (Cul210931_1472): UDP-N-acetylmuramoyl-tripeptide--D-alanyl-D-alanine ligase [K01929; EC 6.3.2.10]
  mraY (Cul210931_1471): Phospho-N-acetylmuramoyl-pentapeptide-transferase [K01000; EC 2.7.8.13]
  murG (Cul210931_1468): UUDP-N-acetylglucosamine--N-acetylmuramyl-(pentapeptide) pyrophosphoryl-undecaprenol N-acetylglucosamine transferase [K02563; EC 2.4.1.227]
